Transport, Inner Membrane in an organism or community that the file does not name (part 2 of 2)
Subsystem of iECD_1391 (pascalaldo/bigg_models_data), a genome-scale metabolic model of an organism or community that the file does not name. It holds 329 reactions and 243 genes.

172. 3-hydroxycinnamic acid transport via proton symport, reversible (periplasm) (HCINNMt2rpp)
   H+ [periplasm] + 3-hydroxycinnamic acid [periplasm] <=> H+ [cytosol] + 3-hydroxycinnamic acid [cytosol]
   Genes: ECD_00307

173. hexanoate transport via proton symport, reversible (periplasm) (HEXt2rpp)
   H+ [periplasm] + Hexanoate (n-C6:0) [periplasm] <=> Hexanoate (n-C6:0) [cytosol] + H+ [cytosol]
   Genes: ECD_02150

174. L-histidine transport via ABC system (periplasm) (HISabcpp), EC 3.6.3.21
   H2O [cytosol] + ATP [cytosol] + L-Histidine [periplasm] => H+ [cytosol] + L-Histidine [cytosol] + ADP [cytosol] + Phosphate [cytosol]
   Genes: ECD_02234 and ECD_02232 and ECD_02231 and ECD_02233

175. L-histidine reversible transport via proton symport (periplasm) (HISt2rpp)
   H+ [periplasm] + L-Histidine [periplasm] <=> H+ [cytosol] + L-Histidine [cytosol]
   Genes: ECD_00111

176. L-homoserineserine efflux via proton symport (HOMt2pp)
   H+ [periplasm] + L-Homoserine [cytosol] => H+ [cytosol] + L-Homoserine [periplasm]
   Genes: ECD_00780 or ECD_03703

177. 3-(3-hydroxyphenyl)propionate transport via proton symport, reversible (periplasm) (HPPPNt2rpp)
   3-(3-hydroxy-phenyl)propionate [periplasm] + H+ [periplasm] <=> H+ [cytosol] + 3-(3-hydroxy-phenyl)propionate [cytosol]
   Genes: ECD_00307

178. Hypoxanthine transport (periplasm) (HYXNtpp)
   Hypoxanthine [periplasm] <=> Hypoxanthine [cytosol]

179. L-idonate transport via proton symport, reversible (periplasm) (IDONt2rpp), EC 3.6.3
   H+ [periplasm] + L-Idonate [periplasm] <=> H+ [cytosol] + L-Idonate [cytosol]
   Genes: ECD_04131

180. L-isoleucine transport via ABC system (periplasm) (ILEabcpp)
   L-Isoleucine [periplasm] + H2O [cytosol] + ATP [cytosol] => L-Isoleucine [cytosol] + H+ [cytosol] + ADP [cytosol] + Phosphate [cytosol]
   Genes: ECD_03303 and ECD_03304 and ECD_03306 and ECD_03309 and ECD_03305

181. L-isoleucine reversible transport via proton symport (periplasm) (ILEt2rpp)
   L-Isoleucine [periplasm] + H+ [periplasm] <=> L-Isoleucine [cytosol] + H+ [cytosol]
   Genes: ECD_00349

182. Indole transport via proton symport, reversible (periplasm) (INDOLEt2rpp)
   H+ [periplasm] + Indole [periplasm] <=> H+ [cytosol] + Indole [cytosol]
   Genes: ECD_03028

183. Na+/myo-inositol symporter (periplasm) (INOSTt4pp)
   Sodium [periplasm] + myo-Inositol [periplasm] => myo-Inositol [cytosol] + Sodium [cytosol]
   Genes: ECD_03563

184. inosine transport in via proton symport (periplasm) (INSt2pp)
   H+ [periplasm] + Inosine [periplasm] => Inosine [cytosol] + H+ [cytosol]
   Genes: ECD_02794

185. isethionate transport via ABC system (periplasm) (ISETACabcpp)
   H2O [cytosol] + ATP [cytosol] + Isethionic acid [periplasm] => H+ [cytosol] + ADP [cytosol] + Isethionic acid [cytosol] + Phosphate [cytosol]
   Genes: (ECD_00315 and ECD_00316 and ECD_00317) or (ECD_00940 and ECD_00937 and ECD_00938)

186. KDO(2)-lipid IV A transport via ABC system (periplasm) (K2L4Aabcpp)
   H2O [cytosol] + KDO(2)-lipid IV(A) [cytosol] + ATP [cytosol] => H+ [cytosol] + ADP [cytosol] + KDO(2)-lipid IV(A) [periplasm] + Phosphate [cytosol]
   Genes: ECD_00918

187. L-lactate reversible transport via proton symport (periplasm) (L-LACt2rpp)
   L-Lactate [periplasm] + H+ [periplasm] <=> L-Lactate [cytosol] + H+ [cytosol]
   Genes: ECD_03461 or ECD_02843

188. L-alanyl-D-glutamate transport in via proton symport (periplasm) (LALADGLUtpp)
   L-alanine-D-glutamate [periplasm] + H+ [periplasm] => L-alanine-D-glutamate [cytosol] + H+ [cytosol]
   Genes: ECD_01604 or ECD_03345 or ECD_04001 or ECD_00669

189. L-alanyl-L-glutamate transport in via proton symport (periplasm) (LALALGLUtpp)
   H+ [periplasm] + L-alanine-L-glutamate [periplasm] => L-alanine-L-glutamate [cytosol] + H+ [cytosol]
   Genes: ECD_01604 or ECD_03345 or ECD_04001 or ECD_00669

190. L-leucine transport via ABC system (periplasm) (LEUabcpp)
   H2O [cytosol] + ATP [cytosol] + L-Leucine [periplasm] => L-Leucine [cytosol] + H+ [cytosol] + ADP [cytosol] + Phosphate [cytosol]
   Genes: (ECD_03303 and ECD_03304 and ECD_03306 and ECD_03309 and ECD_03305) or (ECD_03303 and ECD_03304 and ECD_03306 and ECD_03307 and ECD_03305)

191. L-leucine reversible transport via proton symport (periplasm) (LEUt2rpp)
   H+ [periplasm] + L-Leucine [periplasm] <=> L-Leucine [cytosol] + H+ [cytosol]
   Genes: ECD_00349

192. Lipoate transport via proton symport (periplasm) (LIPOt2pp)
   H+ [periplasm] + Lipoate [periplasm] => H+ [cytosol] + Lipoate [cytosol]

193. L-Lyxose transport via proton symport (periplasm) (LYXt2pp)
   L-Lyxose [periplasm] + H+ [periplasm] => L-Lyxose [cytosol] + H+ [cytosol]
   Genes: ECD_03793

194. D-Malate transport via proton symport (2 H) (periplasm) (MALDt2_2pp)
   D-Malate [periplasm] + 2 H+ [periplasm] => 2 H+ [cytosol] + D-Malate [cytosol]
   Genes: ECD_03376

195. maltohexaose transport via ABC system (periplasm) (MALTHXabcpp)
   Maltohexaose [periplasm] + H2O [cytosol] + ATP [cytosol] => H+ [cytosol] + ADP [cytosol] + Maltohexaose [cytosol] + Phosphate [cytosol]
   Genes: ECD_03906 and ECD_03905 and ECD_03904 and ECD_03907

196. maltopentaose transport via ABC system (periplasm) (MALTPTabcpp)
   Maltopentaose [periplasm] + ATP [cytosol] + H2O [cytosol] => Maltopentaose [cytosol] + H+ [cytosol] + ADP [cytosol] + Phosphate [cytosol]
   Genes: ECD_03906 and ECD_03905 and ECD_03904 and ECD_03907

197. Maltotriose transport via ABC system (periplasm) (MALTTRabcpp), EC 3.6.3
   H2O [cytosol] + Maltotriose [periplasm] + ATP [cytosol] => H+ [cytosol] + ADP [cytosol] + Phosphate [cytosol] + Maltotriose [cytosol]
   Genes: ECD_03906 and ECD_03905 and ECD_03904 and ECD_03907

198. maltotetraose transport via ABC system (periplasm) (MALTTTRabcpp), EC 3.6.3
   H2O [cytosol] + ATP [cytosol] + Maltotetraose [periplasm] => H+ [cytosol] + ADP [cytosol] + Maltotetraose [cytosol] + Phosphate [cytosol]
   Genes: ECD_03906 and ECD_03905 and ECD_03904 and ECD_03907

199. maltose transport via ABC system (periplasm) (MALTabcpp), EC 3.6.3.19
   H2O [cytosol] + ATP [cytosol] + Maltose [periplasm] => Maltose [cytosol] + H+ [cytosol] + ADP [cytosol] + Phosphate [cytosol]
   Genes: ECD_03906 and ECD_03905 and ECD_03904 and ECD_03907

200. maltose transport via PEP:Pyr PTS (periplasm) (MALTptspp)
   Phosphoenolpyruvate [cytosol] + Maltose [periplasm] => Pyruvate [cytosol] + Maltose 6'-phosphate [cytosol]
   Genes: ECD_02317 and ECD_01590 and ECD_02315 and ECD_02316

201. Mannose-6-phosphate transport via phosphate antiport (periplasm) (MAN6Pt6_2pp)
   D-Mannose 6-phosphate [periplasm] + 2 Phosphate [cytosol] => D-Mannose 6-phosphate [cytosol] + 2 Phosphate [periplasm]
   Genes: ECD_03550

202. 2-O-alpha-mannosyl-D-glycerate transport via PEP:Pyr PTS (periplasm) (MANGLYCptspp)
   2(alpha-D-Mannosyl)-D-glycerate [periplasm] + Phosphoenolpyruvate [cytosol] => 2(alpha-D-Mannosyl-6-phosphate)-D-glycerate [cytosol] + Pyruvate [cytosol]
   Genes: ECD_00690 and ECD_02315 and ECD_02316

203. D-mannose transport via PEP:Pyr PTS (periplasm) (MANptspp)
   Phosphoenolpyruvate [cytosol] + D-Mannose [periplasm] => D-Mannose 6-phosphate [cytosol] + Pyruvate [cytosol]
   Genes: ECD_01787 and ECD_01788 and ECD_01789 and ECD_02315 and ECD_02316

204. Methanol reversible transport via diffusion (periplasm) (MEOHtrpp)
   Methanol [periplasm] <=> Methanol [cytosol]
   Genes: none (spontaneous)

205. D-methionine transport via ABC system (periplasm) (METDabcpp)
   D-Methionine [periplasm] + H2O [cytosol] + ATP [cytosol] => H+ [cytosol] + ADP [cytosol] + D-Methionine [cytosol] + Phosphate [cytosol]
   Genes: ECD_00197 and ECD_00198 and ECD_00196

206. L-methionine S-oxide transport via ABC system (periplasm) (METSOX1abcpp)
   H2O [cytosol] + L-Methionine Sulfoxide [periplasm] + ATP [cytosol] => L-Methionine Sulfoxide [cytosol] + H+ [cytosol] + ADP [cytosol] + Phosphate [cytosol]

207. L-methionine R-oxide transport via ABC system (periplasm) (METSOX2abcpp)
   H2O [cytosol] + ATP [cytosol] + L-methionine-R-sulfoxide [periplasm] => L-methionine-R-sulfoxide [cytosol] + H+ [cytosol] + ADP [cytosol] + Phosphate [cytosol]

208. L-methionine transport via ABC system (periplasm) (METabcpp)
   H2O [cytosol] + ATP [cytosol] + L-Methionine [periplasm] => H+ [cytosol] + ADP [cytosol] + L-Methionine [cytosol] + Phosphate [cytosol]
   Genes: ECD_00197 and ECD_00198 and ECD_00196

209. mannitol transport via PEP:Pyr PTS (periplasm) (MNLptspp)
   Phosphoenolpyruvate [cytosol] + D-Mannitol [periplasm] => Pyruvate [cytosol] + D-Mannitol 1-phosphate [cytosol]
   Genes: ECD_03454 and ECD_02315 and ECD_02316

210. manganese (Mn+2) transport in via proton symport (periplasm) (MNt2pp)
   H+ [periplasm] + Mn2+ [periplasm] => Mn2+ [cytosol] + H+ [cytosol]
   Genes: ECD_02301

211. methanesulfonate transport via ABC system (periplasm) (MSO3abcpp)
   methanesulfonate [periplasm] + ATP [cytosol] + H2O [cytosol] => H+ [cytosol] + ADP [cytosol] + methanesulfonate [cytosol] + Phosphate [cytosol]
   Genes: ECD_00940 and ECD_00937 and ECD_00938

212. Nicotinic acid uptake (periplasm) (NACtpp)
   Nicotinate [periplasm] => Nicotinate [cytosol]

213. NMN permease (periplasm) (NMNPtpp)
   NMN [periplasm] => NMN [cytosol]
   Genes: ECD_00704

214. NMN transport via NMN glycohydrolase (periplasm) (NMNt7pp), EC 3.2.2.14
   H2O [cytosol] + NMN [periplasm] => H+ [cytosol] + Nicotinamide [cytosol] + alpha-D-Ribose 5-phosphate [cytosol]

215. Orotate transport via proton symport (2 H) (periplasm) (OROTt2_2pp)
   2 H+ [periplasm] + Orotate [periplasm] => 2 H+ [cytosol] + Orotate [cytosol]
   Genes: ECD_03376

216. phosphatidate transport via ABC system (n-C12:0, periplasm) (PA120abcpp)
   1,2-didodecanoyl-sn-glycerol 3-phosphate [cytosol] + H2O [cytosol] + ATP [cytosol] => H+ [cytosol] + ADP [cytosol] + 1,2-didodecanoyl-sn-glycerol 3-phosphate [periplasm] + Phosphate [cytosol]
   Genes: ECD_00918

217. phosphatidate transport via ABC system (n-C14:0, periplasm) (PA140abcpp)
   H2O [cytosol] + ATP [cytosol] + 1,2-ditetradecanoyl-sn-glycerol 3-phosphate [cytosol] => H+ [cytosol] + ADP [cytosol] + Phosphate [cytosol] + 1,2-ditetradecanoyl-sn-glycerol 3-phosphate [periplasm]
   Genes: ECD_00918

218. phosphatidate transport via ABC system (n-C14:1, periplasm) (PA141abcpp)
   H2O [cytosol] + ATP [cytosol] + 1,2-ditetradec-7-enoyl-sn-glycerol 3-phosphate [cytosol] => 1,2-ditetradec-7-enoyl-sn-glycerol 3-phosphate [periplasm] + H+ [cytosol] + ADP [cytosol] + Phosphate [cytosol]
   Genes: ECD_00918

219. phosphatidate transport via ABC system (n-C16:0, periplasm) (PA160abcpp)
   1,2-dihexadecanoyl-sn-glycerol 3-phosphate [cytosol] + ATP [cytosol] + H2O [cytosol] => 1,2-dihexadecanoyl-sn-glycerol 3-phosphate [periplasm] + H+ [cytosol] + ADP [cytosol] + Phosphate [cytosol]
   Genes: ECD_00918

220. phosphatidate transport via ABC system (n-C16:1, periplasm) (PA161abcpp)
   H2O [cytosol] + ATP [cytosol] + 1,2-dihexadec-9-enoyl-sn-glycerol 3-phosphate [cytosol] => H+ [cytosol] + ADP [cytosol] + 1,2-dihexadec-9-enoyl-sn-glycerol 3-phosphate [periplasm] + Phosphate [cytosol]
   Genes: ECD_00918

221. phosphatidate transport via ABC system (n-C18:0, periplasm) (PA180abcpp)
   H2O [cytosol] + ATP [cytosol] + 1,2-dioctadecanoyl-sn-glycerol 3-phosphate [cytosol] => H+ [cytosol] + ADP [cytosol] + 1,2-dioctadecanoyl-sn-glycerol 3-phosphate [periplasm] + Phosphate [cytosol]
   Genes: ECD_00918

222. phosphatidate transport via ABC system (n-C18:1, periplasm) (PA181abcpp)
   H2O [cytosol] + ATP [cytosol] + 1,2-dioctadec-11-enoyl-sn-glycerol 3-phosphate [cytosol] => 1,2-dioctadec-11-enoyl-sn-glycerol 3-phosphate [periplasm] + H+ [cytosol] + ADP [cytosol] + Phosphate [cytosol]
   Genes: ECD_00918

223. phenylacetaldehyde reversible transport via proton symport (periplasm) (PACALDt2rpp)
   H+ [periplasm] + Phenylacetaldehyde [periplasm] <=> H+ [cytosol] + Phenylacetaldehyde [cytosol]

224. phosphatidylethanolamine transport via ABC system (n-C12:0, periplasm) (PE120abcpp)
   phosphatidylethanolamine (didodecanoyl, n-C12:0) [cytosol] + ATP [cytosol] + H2O [cytosol] => phosphatidylethanolamine (didodecanoyl, n-C12:0) [periplasm] + H+ [cytosol] + ADP [cytosol] + Phosphate [cytosol]
   Genes: ECD_00918

225. phosphatidylethanolamine transport via ABC system (n-C14:0, periplasm) (PE140abcpp)
   phosphatidylethanolamine (ditetradecanoyl, n-C14:0) [cytosol] + ATP [cytosol] + H2O [cytosol] => phosphatidylethanolamine (ditetradecanoyl, n-C14:0) [periplasm] + H+ [cytosol] + ADP [cytosol] + Phosphate [cytosol]
   Genes: ECD_00918

226. phosphatidylethanolamine transport via ABC system (n-C14:1, periplasm) (PE141abcpp)
   H2O [cytosol] + ATP [cytosol] + phosphatidylethanolamine (ditetradec-7-enoyl, n-C14:1) [cytosol] => H+ [cytosol] + ADP [cytosol] + phosphatidylethanolamine (ditetradec-7-enoyl, n-C14:1) [periplasm] + Phosphate [cytosol]
   Genes: ECD_00918

227. phosphatidylethanolamine transport via ABC system (n-C16:0, periplasm) (PE160abcpp)
   H2O [cytosol] + ATP [cytosol] + phosphatidylethanolamine (dihexadecanoyl, n-C16:0) [cytosol] => ADP [cytosol] + phosphatidylethanolamine (dihexadecanoyl, n-C16:0) [periplasm] + Phosphate [cytosol] + H+ [cytosol]
   Genes: ECD_00918

228. phosphatidylethanolamine transport via ABC system (n-C16:1, periplasm) (PE161abcpp)
   phosphatidylethanolamine (dihexadec-9enoyl, n-C16:1) [cytosol] + ATP [cytosol] + H2O [cytosol] => H+ [cytosol] + ADP [cytosol] + phosphatidylethanolamine (dihexadec-9enoyl, n-C16:1) [periplasm] + Phosphate [cytosol]
   Genes: ECD_00918

229. phosphatidylethanolamine transport via ABC system (n-C18:0, periplasm) (PE180abcpp)
   H2O [cytosol] + ATP [cytosol] + phosphatidylethanolamine (dioctadecanoyl, n-C18:0) [cytosol] => phosphatidylethanolamine (dioctadecanoyl, n-C18:0) [periplasm] + H+ [cytosol] + ADP [cytosol] + Phosphate [cytosol]
   Genes: ECD_00918

230. phosphatidylethanolamine transport via ABC system (n-C18:1, periplasm) (PE181abcpp)
   H2O [cytosol] + phosphatidylethanolamine (dioctadec-11-enoyl, n-C18:1) [cytosol] + ATP [cytosol] => H+ [cytosol] + ADP [cytosol] + phosphatidylethanolamine (dioctadec-11-enoyl, n-C18:1) [periplasm] + Phosphate [cytosol]
   Genes: ECD_00918

231. phosphatidylglycerol transport via ABC system (n-C12:0, periplasm) (PG120abcpp)
   H2O [cytosol] + ATP [cytosol] + Phosphatidylglycerol (didodecanoyl, n-C12:0) [cytosol] => H+ [cytosol] + ADP [cytosol] + Phosphate [cytosol] + Phosphatidylglycerol (didodecanoyl, n-C12:0) [periplasm]
   Genes: ECD_00918

232. phosphatidylglycerol transport via ABC system (n-C14:0, periplasm) (PG140abcpp)
   H2O [cytosol] + ATP [cytosol] + Phosphatidylglycerol (ditetradecanoyl, n-C14:0) [cytosol] => H+ [cytosol] + ADP [cytosol] + Phosphate [cytosol] + Phosphatidylglycerol (ditetradecanoyl, n-C14:0) [periplasm]
   Genes: ECD_00918

233. phosphatidylglycerol transport via ABC system (n-C14:1, periplasm) (PG141abcpp)
   H2O [cytosol] + Phosphatidylglycerol (ditetradec-7-enoyl, n-C14:1) [cytosol] + ATP [cytosol] => H+ [cytosol] + Phosphatidylglycerol (ditetradec-7-enoyl, n-C14:1) [periplasm] + ADP [cytosol] + Phosphate [cytosol]
   Genes: ECD_00918

234. phosphatidylglycerol transport via ABC system (n-C16:0, periplasm) (PG160abcpp)
   H2O [cytosol] + Phosphatidylglycerol (dihexadecanoyl, n-C16:0) [cytosol] + ATP [cytosol] => Phosphatidylglycerol (dihexadecanoyl, n-C16:0) [periplasm] + H+ [cytosol] + ADP [cytosol] + Phosphate [cytosol]
   Genes: ECD_00918

235. phosphatidylglycerol transport via ABC system (n-C16:1, periplasm) (PG161abcpp)
   Phosphatidylglycerol (dihexadec-9-enoyl, n-C16:1) [cytosol] + H2O [cytosol] + ATP [cytosol] => H+ [cytosol] + ADP [cytosol] + Phosphatidylglycerol (dihexadec-9-enoyl, n-C16:1) [periplasm] + Phosphate [cytosol]
   Genes: ECD_00918

236. phosphatidylglycerol transport via ABC system (n-C18:0, periplasm) (PG180abcpp)
   H2O [cytosol] + Phosphatidylglycerol (dioctadecanoyl, n-C18:0) [cytosol] + ATP [cytosol] => ADP [cytosol] + H+ [cytosol] + Phosphatidylglycerol (dioctadecanoyl, n-C18:0) [periplasm] + Phosphate [cytosol]
   Genes: ECD_00918

237. phosphatidylglycerol transport via ABC system (n-C18:1, periplasm) (PG181abcpp)
   H2O [cytosol] + ATP [cytosol] + Phosphatidylglycerol (dioctadec-11-enoyl, n-C18:1) [cytosol] => Phosphatidylglycerol (dioctadec-11-enoyl, n-C18:1) [periplasm] + H+ [cytosol] + ADP [cytosol] + Phosphate [cytosol]
   Genes: ECD_00918

238. phosphatidylglycerophosphate transport via ABC system (n-C12:0, periplasm) (PGP120abcpp)
   H2O [cytosol] + ATP [cytosol] + Phosphatidylglycerophosphate (didodecanoyl, n-C12:0) [cytosol] => H+ [cytosol] + ADP [cytosol] + Phosphatidylglycerophosphate (didodecanoyl, n-C12:0) [periplasm] + Phosphate [cytosol]
   Genes: ECD_00918

239. phosphatidylglycerophosphate transport via ABC system (n-C14:0, periplasm) (PGP140abcpp)
   Phosphatidylglycerophosphate (ditetradecanoyl, n-C14:0) [cytosol] + H2O [cytosol] + ATP [cytosol] => H+ [cytosol] + ADP [cytosol] + Phosphate [cytosol] + Phosphatidylglycerophosphate (ditetradecanoyl, n-C14:0) [periplasm]
   Genes: ECD_00918

240. phosphatidylglycerophosphate transport via ABC system (n-C14:1, periplasm) (PGP141abcpp)
   H2O [cytosol] + Phosphatidylglycerophosphate (ditetradec-7-enoyl, n-C14:1) [cytosol] + ATP [cytosol] => Phosphatidylglycerophosphate (ditetradec-7-enoyl, n-C14:1) [periplasm] + ADP [cytosol] + H+ [cytosol] + Phosphate [cytosol]
   Genes: ECD_00918

241. phosphatidylglycerophosphate transport via ABC system (n-C16:0, periplasm) (PGP160abcpp)
   H2O [cytosol] + ATP [cytosol] + Phosphatidylglycerophosphate (dihexadecanoyl, n-C16:0) [cytosol] => H+ [cytosol] + ADP [cytosol] + Phosphatidylglycerophosphate (dihexadecanoyl, n-C16:0) [periplasm] + Phosphate [cytosol]
   Genes: ECD_00918

242. phosphatidylglycerophosphate transport via ABC system (n-C16:1, periplasm) (PGP161abcpp)
   H2O [cytosol] + ATP [cytosol] + Phosphatidylglycerophosphate (dihexadec-9-enoyl, n-C16:1) [cytosol] => H+ [cytosol] + ADP [cytosol] + Phosphatidylglycerophosphate (dihexadec-9-enoyl, n-C16:1) [periplasm] + Phosphate [cytosol]
   Genes: ECD_00918

243. phosphatidylglycerophosphate transport via ABC system (n-C18:0, periplasm) (PGP180abcpp)
   H2O [cytosol] + ATP [cytosol] + Phosphatidylglycerophosphate (dioctadecanoyl, n-C18:0) [cytosol] => H+ [cytosol] + ADP [cytosol] + Phosphatidylglycerophosphate (dioctadecanoyl, n-C18:0) [periplasm] + Phosphate [cytosol]
   Genes: ECD_00918

244. phosphatidylglycerophosphate transport via ABC system (n-C18:1, periplasm) (PGP181abcpp)
   H2O [cytosol] + Phosphatidylglycerophosphate (dioctadec-11-enoyl, n-C18:1) [cytosol] + ATP [cytosol] => H+ [cytosol] + Phosphatidylglycerophosphate (dioctadec-11-enoyl, n-C18:1) [periplasm] + ADP [cytosol] + Phosphate [cytosol]
   Genes: ECD_00918

245. protoheme transport via ABC system (periplasm) (PHEMEabcpp), EC 3.6.3.41
   H2O [cytosol] + ATP [cytosol] + Protoheme [cytosol] => H+ [cytosol] + ADP [cytosol] + Protoheme [periplasm] + Phosphate [cytosol]
   Genes: ECD_02128 and ECD_02127 and ECD_02126 and ECD_02125 and ECD_02124

246. L-phenylalanine reversible transport via proton symport (periplasm) (PHEt2rpp)
   H+ [periplasm] + L-Phenylalanine [periplasm] <=> H+ [cytosol] + L-Phenylalanine [cytosol]
   Genes: ECD_01431 or ECD_00111 or ECD_00537

247. Pantothenate sodium symporter (periplasm) (PNTOt4pp)
   Sodium [periplasm] + (R)-Pantothenate [periplasm] => Sodium [cytosol] + (R)-Pantothenate [cytosol]
   Genes: ECD_03116

248. propanal transport via channel (periplasm) (PPALtpp)
   Propanal [cytosol] <=> Propanal [periplasm]

249. Na+/Propionate symporter (periplasm) (PPAt4pp)
   Sodium [periplasm] + Propionate (n-C3:0) [periplasm] => Propionate (n-C3:0) [cytosol] + Sodium [cytosol]
   Genes: ECD_01018

250. 3-phenylpropionate transport via proton symport, reversible (periplasm) (PPPNt2rpp)
   H+ [periplasm] + Phenylpropanoate [periplasm] <=> H+ [cytosol] + Phenylpropanoate [cytosol]
   Genes: ECD_02428

251. L-Prolinylglycine (Pro-Gly) transport via ABC system (periplasm) (PROGLYabcpp)
   L-Prolinylglycine [periplasm] + ATP [cytosol] + H2O [cytosol] => Phosphate [cytosol] + H+ [cytosol] + ADP [cytosol] + L-Prolinylglycine [cytosol]
   Genes: ECD_03395 and ECD_03394 and ECD_03393 and ECD_03392 and ECD_03391

252. L-proline transport via ABC system (periplasm) (PROabcpp)
   H2O [cytosol] + ATP [cytosol] + L-Proline [periplasm] => H+ [cytosol] + ADP [cytosol] + L-Proline [cytosol] + Phosphate [cytosol]
   Genes: ECD_02533 and ECD_02534 and ECD_02535

253. L-proline reversible transport via proton symport (periplasm) (PROt2rpp)
   H+ [periplasm] + L-Proline [periplasm] <=> H+ [cytosol] + L-Proline [cytosol]
   Genes: ECD_03982

254. Na+/Proline-L symporter (periplasm) (PROt4pp)
   Sodium [periplasm] + L-Proline [periplasm] => Sodium [cytosol] + L-Proline [cytosol]
   Genes: ECD_01018

255. psicoselysine transport via proton symport (periplasm) (PSCLYSt2pp)
   psicoselysine [periplasm] + H+ [periplasm] => H+ [cytosol] + psicoselysine [cytosol]
   Genes: ECD_03221

256. putrescine transport via ABC system (periplasm) (PTRCabcpp), EC 3.6.3.31
   H2O [cytosol] + ATP [cytosol] + Putrescine [periplasm] => Putrescine [cytosol] + H+ [cytosol] + ADP [cytosol] + Phosphate [cytosol]
   Genes: (ECD_00859 and ECD_00860 and ECD_00861 and ECD_00862) or (ECD_01124 and ECD_01123 and ECD_01122 and ECD_01121) or (ECD_01397 and ECD_01398 and ECD_01399 and ECD_01400)

257. putrescine/ornithine antiporter (periplasm) (PTRCORNt7pp)
   Putrescine [periplasm] + Ornithine [cytosol] <=> Putrescine [cytosol] + Ornithine [periplasm]
   Genes: ECD_00648

258. arginine/ornithine antiporter (periplasm) (ARGORNt7pp)
   Ornithine [cytosol] + L-Arginine [periplasm] <=> Ornithine [periplasm] + L-Arginine [cytosol]
   Genes: ECD_01574

259. Arginine/agmatine antiport (periplasm) (ARGAGMt7pp)
   Agmatine [cytosol] + L-Arginine [periplasm] <=> Agmatine [periplasm] + L-Arginine [cytosol]
   Genes: ECD_03986

260. L-arginine transport out via proton antiport (cytoplasm to periplasm) (ARGt3pp)
   H+ [periplasm] + L-Arginine [cytosol] => H+ [cytosol] + L-Arginine [periplasm]
   Genes: ECD_02754

261. L-arginine transport via ABC system (periplasm) (ARGabcpp), EC 3.6.3.21
   H2O [cytosol] + L-Arginine [periplasm] + ATP [cytosol] => H+ [cytosol] + ADP [cytosol] + L-Arginine [cytosol] + Phosphate [cytosol]
   Genes: (ECD_02235 and ECD_02232 and ECD_02231 and ECD_02233) or (ECD_00868 and ECD_00865 and ECD_00866 and ECD_00869 and ECD_00867)

262. ornithine transport via ABC system (periplasm) (ORNabcpp), EC 3.6.3.21
   H2O [cytosol] + Ornithine [periplasm] + ATP [cytosol] => H+ [cytosol] + ADP [cytosol] + Ornithine [cytosol] + Phosphate [cytosol]
   Genes: ECD_02235 and ECD_02232 and ECD_02231 and ECD_02233

263. putrescine transport in via proton symport (PTRCt2pp)
   H+ [periplasm] + Putrescine [periplasm] => Putrescine [cytosol] + H+ [cytosol]
   Genes: ECD_01273 or ECD_00648

264. pyridoxamine import (PYDAMtpp)
   Pyridoxamine [periplasm] => Pyridoxamine [cytosol]

265. pyridoxine import (PYDXNtpp)
   Pyridoxine [periplasm] => Pyridoxine [cytosol]

266. pyridoxal import (PYDXtpp)
   Pyridoxal [periplasm] => Pyridoxal [cytosol]

267. Quinate transport (periplasm) (QUIN2tpp)
   Quinate [periplasm] <=> Quinate [cytosol]

268. D-ribose transport via ABC system (periplasm) (RIBabcpp), EC 3.6.3.17
   H2O [cytosol] + D-Ribose [periplasm] + ATP [cytosol] => H+ [cytosol] + ADP [cytosol] + Phosphate [cytosol] + D-Ribose [cytosol]
   Genes: (ECD_04099 and ECD_04096 and ECD_04097 and ECD_04098) or (ECD_03959 and ECD_03960 and ECD_03958)

269. L-rhamnose transport via proton symport (periplasm) (RMNtpp)
   H+ [periplasm] + L-Rhamnose [periplasm] => H+ [cytosol] + L-Rhamnose [cytosol]
   Genes: ECD_03793

270. D-sorbitol transport via PEP:Pyr PTS (periplasm) (SBTptspp)
   Phosphoenolpyruvate [cytosol] + D-Sorbitol [periplasm] => Pyruvate [cytosol] + D-Sorbitol 6-phosphate [cytosol]
   Genes: ECD_02315 and ECD_02316 and ECD_02552 and ECD_02554 and ECD_02553

271. L-serine reversible transport via proton symport (periplasm) (SERt2rpp)
   H+ [periplasm] + L-Serine [periplasm] <=> L-Serine [cytosol] + H+ [cytosol]
   Genes: ECD_02641 or ECD_02983

272. L-serine via sodium symport (periplasm) (SERt4pp)
   Sodium [periplasm] + L-Serine [periplasm] => L-Serine [cytosol] + Sodium [cytosol]
   Genes: ECD_02958

273. shikimate transport in via proton symport (periplasm) (SKMt2pp)
   H+ [periplasm] + Shikimate [periplasm] => H+ [cytosol] + Shikimate [cytosol]
   Genes: ECD_01893

274. sucrose transport via PEP:Pyr  (periplasm) (SUCptspp)
   Sucrose [periplasm] + Phosphoenolpyruvate [cytosol] => Pyruvate [cytosol] + Sucrose 6-phosphate [cytosol]
   Genes: ECD_02317 and ECD_02329 and ECD_02315 and ECD_02316

275. sulfoacetate transport via ABC system (periplasm) (SULFACabcpp)
   H2O [cytosol] + ATP [cytosol] + sulfoacetate [periplasm] => H+ [cytosol] + ADP [cytosol] + Phosphate [cytosol] + sulfoacetate [cytosol]
   Genes: ECD_00940 and ECD_00937 and ECD_00938

276. D-tartrate transport via proton symport (3 H) (periplasm) (TARTt2_3pp)
   3 H+ [periplasm] + D-tartrate [periplasm] => D-tartrate [cytosol] + 3 H+ [cytosol]
   Genes: ECD_03994

277. taurine transport via ABC system (periplasm) (TAURabcpp), EC 3.6.3.36
   H2O [cytosol] + ATP [cytosol] + Taurine [periplasm] => H+ [cytosol] + ADP [cytosol] + Taurine [cytosol] + Phosphate [cytosol]
   Genes: ECD_00315 and ECD_00316 and ECD_00317

278. thiol:disulfide reductase (DsbC) (TDSR1)
   protein disulfide isomerase II (oxidized) [periplasm] + fused thiol:disulfide interchange protein (reduced) [cytosol] => fused thiol:disulfide interchange protein (oxidized) [cytosol] + protein disulfide isomerase II (reduced) [periplasm]
   Genes: ECD_02725 and ECD_04006

279. thiol:disulfide reductase (DsbG) (TDSR2)
   periplasmic disulfide isomerase/thiol-disulphide oxidase (oxidized) [periplasm] + fused thiol:disulfide interchange protein (reduced) [cytosol] => fused thiol:disulfide interchange protein (oxidized) [cytosol] + periplasmic disulfide isomerase/thiol-disulphide oxidase (reduced) [periplasm]
   Genes: ECD_04006 and ECD_00573

280. thymidine transport in via proton symport (periplasm) (THMDt2pp)
   H+ [periplasm] + Thymidine [periplasm] => Thymidine [cytosol] + H+ [cytosol]
   Genes: ECD_02302 or ECD_02794

281. thiamine transport via ABC system (periplasm) (THMabcpp)
   ATP [cytosol] + H2O [cytosol] + Thiamin [periplasm] => H+ [cytosol] + Thiamin [cytosol] + ADP [cytosol] + Phosphate [cytosol]
   Genes: ECD_00070 and ECD_00069 and ECD_00068

282. thymine transport out via proton antiport (periplasm) (THYMt3pp)
   H+ [periplasm] + Thymine [cytosol] => H+ [cytosol] + Thymine [periplasm]

283. trehalose transport via PEP:Pyr PTS (periplasm) (TREptspp), EC 2.7.1.69
   Phosphoenolpyruvate [cytosol] + Trehalose [periplasm] => alpha,alpha'-Trehalose 6-phosphate [cytosol] + Pyruvate [cytosol]
   Genes: ECD_02317 and ECD_02315 and ECD_02316 and ECD_04108

284. L-tryptophan reversible transport via proton symport (periplasm) (TRPt2rpp)
   L-Tryptophan [periplasm] + H+ [periplasm] <=> L-Tryptophan [cytosol] + H+ [cytosol]
   Genes: ECD_03028 or ECD_03593 or ECD_01431 or ECD_00111

285. L-tyrosine reversible transport via proton symport (periplasm) (TYRt2rpp)
   L-Tyrosine [periplasm] + H+ [periplasm] <=> L-Tyrosine [cytosol] + H+ [cytosol]
   Genes: ECD_01431 or ECD_01875 or ECD_00111 or ECD_00537

286. uracil transport in via proton symport (periplasm) (URAt2pp)
   H+ [periplasm] + Uracil [periplasm] => Uracil [cytosol] + H+ [cytosol]
   Genes: ECD_02389

287. uracil transport in via proton symport, reversible (periplasm) (URAt2rpp)
   H+ [periplasm] + Uracil [periplasm] <=> Uracil [cytosol] + H+ [cytosol]
   Genes: ECD_01009

288. Urea transport via facilitate diffusion (periplasm) (UREAtpp)
   Urea [periplasm] <=> Urea [cytosol]
   Genes: ECD_03812

289. uridine transport in via proton symport (periplasm) (URIt2pp)
   H+ [periplasm] + Uridine [periplasm] => H+ [cytosol] + Uridine [cytosol]
   Genes: ECD_02302 or ECD_02794

290. L-valine transport via ABC system (periplasm) (VALabcpp)
   L-Valine [periplasm] + H2O [cytosol] + ATP [cytosol] => H+ [cytosol] + ADP [cytosol] + L-Valine [cytosol] + Phosphate [cytosol]
   Genes: ECD_03303 and ECD_03304 and ECD_03306 and ECD_03309 and ECD_03305

291. L-valine reversible transport via proton symport (periplasm) (VALt2rpp)
   L-Valine [periplasm] + H+ [periplasm] <=> H+ [cytosol] + L-Valine [cytosol]
   Genes: ECD_00349 or (ECD_02538 and ECD_02537)

292. xanthine transport in via proton symport (periplasm) (XANt2pp)
   H+ [periplasm] + Xanthine [periplasm] => H+ [cytosol] + Xanthine [cytosol]
   Genes: ECD_03512 or ECD_02715

293. xanthine reversible transport (periplasm) (XANtpp)
   Xanthine [periplasm] <=> Xanthine [cytosol]

294. L-xylulose transport in via proton symport (periplasm) (XYLUt2pp)
   H+ [periplasm] + L-Xylulose [periplasm] => H+ [cytosol] + L-Xylulose [cytosol]
   Genes: ECD_03429 and ECD_03430 and ECD_03431

295. D-xylose transport via ABC system (periplasm) (XYLabcpp)
   D-Xylose [periplasm] + H2O [cytosol] + ATP [cytosol] => H+ [cytosol] + ADP [cytosol] + Phosphate [cytosol] + D-Xylose [cytosol]
   Genes: ECD_03418 and vsr and ECD_03420

296. D-xylose transport in via proton symport (periplasm) (XYLt2pp)
   D-Xylose [periplasm] + H+ [periplasm] => H+ [cytosol] + D-Xylose [cytosol]
   Genes: ECD_03903

297. 4-hydroxy-L-threonine transport (4HTHRtrpp)
   H+ [periplasm] + 4-Hydroxy-L-threonine [periplasm] <=> 4-Hydroxy-L-threonine [cytosol] + H+ [cytosol]
   Genes: ECD_02983

298. 1-deoxy-d-xyluose transport (DXYLUDtpp)
   1-deoxy-D-xylulose [periplasm] + H+ [periplasm] => 1-deoxy-D-xylulose [cytosol] + H+ [cytosol]

299. N-Acetyl-D-galactosamine transport via PEP:Pyr PTS  (periplasm) (ACGALptspp)
   Phosphoenolpyruvate [cytosol] + N-Acetyl-D-galactosamine [periplasm] => Pyruvate [cytosol] + N Acetyl D galactosamine 6 phosphate [cytosol]
   Genes: ECD_02998 and ECD_02999 and ECD_03000 and ECD_03001 and ECD_03002

300. L-arabinose transport via ABC system (periplasm) (ARBabcpp), EC 3.6.3.17
   H2O [cytosol] + ATP [cytosol] + L-Arabinose [periplasm] => H+ [cytosol] + ADP [cytosol] + L-Arabinose [cytosol] + Phosphate [cytosol]
   Genes: ECD_01869 and ECD_01868 and ECD_01867

301. L-arabinose transport via proton symport (periplasm) (ARBt2rpp)
   H+ [periplasm] + L-Arabinose [periplasm] <=> L-Arabinose [cytosol] + H+ [cytosol]
   Genes: ECD_02689

302. L-arabinose transport via proton antiport (periplasm) (ARBt3ipp)
   L-Arabinose [cytosol] + H+ [periplasm] => L-Arabinose [periplasm] + H+ [cytosol]
   Genes: ECD_01485

303. Lysine/Cadaverine antiporter (periplasm) (CADVtpp)
   H+ [periplasm] + 1,5-Diaminopentane [cytosol] + L-Lysine [periplasm] => L-Lysine [cytosol] + H+ [cytosol] + 1,5-Diaminopentane [periplasm]
   Genes: ECD_04003

304. L-lysine transport out via proton antiport (cytoplasm to periplasm) (LYSt3pp)
   H+ [periplasm] + L-Lysine [cytosol] => H+ [cytosol] + L-Lysine [periplasm]
   Genes: ECD_02754

305. L-lysine transport via ABC system (periplasm) (LYSabcpp), EC 3.6.3.21
   H2O [cytosol] + ATP [cytosol] + L-Lysine [periplasm] => L-Lysine [cytosol] + ADP [cytosol] + H+ [cytosol] + Phosphate [cytosol]
   Genes: ECD_02235 and ECD_02232 and ECD_02231 and ECD_02233

306. L-lysine transport in via proton symport (periplasm) (LYSt2pp)
   H+ [periplasm] + L-Lysine [periplasm] => H+ [cytosol] + L-Lysine [cytosol]
   Genes: ECD_02085

307. D-carnitine transport via ABC system (periplasm) (CRNDabcpp)
   H2O [cytosol] + D-Carnitine [periplasm] + ATP [cytosol] => H+ [cytosol] + ADP [cytosol] + Phosphate [cytosol] + D-Carnitine [cytosol]
   Genes: ECD_02533 and ECD_02534 and ECD_02535

308. D-carnitine outward transport (H+ antiport) (CRNDt2rpp)
   D-Carnitine [periplasm] + H+ [periplasm] <=> H+ [cytosol] + D-Carnitine [cytosol]
   Genes: ECD_03982

309. L-carnitine/D-carnitine antiporter (periplasm) (CRNt8pp)
   D-Carnitine [cytosol] + L-Carnitine [periplasm] => D-Carnitine [periplasm] + L-Carnitine [cytosol]
   Genes: ECD_00044

310. L-cysteine export via ABC system (cytoplasm to periplasm) (CYSabc2pp), EC 3.6.3.21
   H2O [cytosol] + L-Cysteine [cytosol] + ATP [cytosol] => L-Cysteine [periplasm] + H+ [cytosol] + ADP [cytosol] + Phosphate [cytosol]
   Genes: ECD_00890 and ECD_00891

311. L-cysteine uptake via ABC system (periplasm) (CYSabcpp), EC 3.6.3.21
   H2O [cytosol] + L-Cysteine [periplasm] + ATP [cytosol] => L-Cysteine [cytosol] + H+ [cytosol] + ADP [cytosol] + Phosphate [cytosol]

312. L-cysteine export via facilitated transport (CYStpp)
   L-Cysteine [cytosol] => L-Cysteine [periplasm]
   Genes: ECD_02472 or ECD_01492

313. formate transport via proton symport (uptake only, periplasm) (FORt2pp)
   H+ [periplasm] + Formate [periplasm] => Formate [cytosol] + H+ [cytosol]
   Genes: ECD_00908 or ECD_02384

314. formate transport via diffusion (cytoplasm to periplasm) (FORtppi)
   Formate [cytosol] => Formate [periplasm]
   Genes: ECD_00908 or ECD_02384

315. glutathione export via ABC system (cytoplasm to periplasm) (GTHRDabc2pp)
   H2O [cytosol] + ATP [cytosol] + Reduced glutathione [cytosol] => Reduced glutathione [periplasm] + H+ [cytosol] + ADP [cytosol] + Phosphate [cytosol]
   Genes: ECD_00890 and ECD_00891

316. Reduced glutathione via ABC system (periplasm) (GTHRDabcpp)
   Reduced glutathione [periplasm] + ATP [cytosol] + H2O [cytosol] => Phosphate [cytosol] + H+ [cytosol] + ADP [cytosol] + Reduced glutathione [cytosol]
   Genes: ECD_00796 and ECD_00797 and ECD_00798 and ECD_00799

317. Lactose transport via proton aniport (periplasm) (LCTSt3ipp)
   Lactose [cytosol] + H+ [periplasm] => Lactose [periplasm] + H+ [cytosol]
   Genes: ECD_02099 or ECD_00072 or ECD_01485

318. Lactose transport via proton symport (periplasm) (LCTStpp)
   Lactose [periplasm] + H+ [periplasm] <=> Lactose [cytosol] + H+ [cytosol]
   Genes: ECD_00297

319. melibiose transport in via symport (periplasm) (MELIBt2pp)
   Melibiose [periplasm] + H+ [periplasm] => H+ [cytosol] + Melibiose [cytosol]
   Genes: ECD_03991

320. melibiose transport in via antiport (periplasm) (MELIBt3ipp)
   H+ [periplasm] + Melibiose [cytosol] => Melibiose [periplasm] + H+ [cytosol]
   Genes: ECD_01485

321. spermidine transport via ABC system (periplasm) (SPMDabcpp), EC 3.6.3.31
   H2O [cytosol] + Spermidine [periplasm] + ATP [cytosol] => H+ [cytosol] + ADP [cytosol] + Phosphate [cytosol] + Spermidine [cytosol]
   Genes: (ECD_01124 and ECD_01123 and ECD_01122 and ECD_01121) or (ECD_01397 and ECD_01398 and ECD_01399 and ECD_01400)

322. spermidine transport out via proton antiport (periplasm) (SPMDt3pp)
   H+ [periplasm] + Spermidine [cytosol] => H+ [cytosol] + Spermidine [periplasm]
   Genes: ECD_01568 and ECD_01569

323. L-threonine transport via ABC system (periplasm) (THRabcpp)
   H2O [cytosol] + ATP [cytosol] + L-Threonine [periplasm] => L-Threonine [cytosol] + H+ [cytosol] + ADP [cytosol] + Phosphate [cytosol]
   Genes: ECD_03303 and ECD_03304 and ECD_03306 and ECD_03309 and ECD_03305

324. L-threonine efflux transport via proton antiport (periplasm) (THRt2pp)
   L-Threonine [cytosol] + H+ [periplasm] => L-Threonine [periplasm] + H+ [cytosol]
   Genes: ECD_00780 or ECD_03702

325. L-threonine reversible transport via proton symport (periplasm) (THRt2rpp)
   L-Threonine [periplasm] + H+ [periplasm] <=> L-Threonine [cytosol] + H+ [cytosol]
   Genes: ECD_02983

326. L-threonine  via sodium symport (periplasm) (THRt4pp)
   Sodium [periplasm] + L-Threonine [periplasm] => L-Threonine [cytosol] + Sodium [cytosol]
   Genes: ECD_02958

327. D-arabinose transport via proton symport (periplasm) (DARBt2rpp)
   H+ [periplasm] + D-Arabinose [periplasm] <=> H+ [cytosol] + D-Arabinose [cytosol]
   Genes: ECD_02689

328. D-arabinose transport via proton antiport (periplasm) (DARBt3ipp)
   H+ [periplasm] + D-Arabinose [cytosol] => H+ [cytosol] + D-Arabinose [periplasm]
   Genes: ECD_01485

329. D-arabinose transport via ABC system (periplasm) (DARBabcpp)
   H2O [cytosol] + ATP [cytosol] + D-Arabinose [periplasm] => H+ [cytosol] + ADP [cytosol] + Phosphate [cytosol] + D-Arabinose [cytosol]
   Genes: ECD_01869 and ECD_01868 and ECD_01867